Pathway: Arginine and proline metabolism - Helicobacter pylori Puno120
KEGG pathway hep00330
Organism: Helicobacter pylori Puno120 (Prokaryotes > Bacteria > Campylobacterota > Helicobacter)
Genes are placed on KEGG's reference pathway by orthology. The organism may not use every step.
Class: Metabolism > Amino acid metabolism

## Proline degradation, proline => glutamate (module M00970, complete in this genome)
1. L-Proline => (S)-1-Pyrroline-5-carboxylate. L-Proline + Quinone <=> (S)-1-Pyrroline-5-carboxylate + Hydroquinone (R01253, EC 1.5.5.2). Catalysed by RHH-type transcriptional regulator, proline utilization regulon repressor / proline dehydrogenase / delta 1-pyrroline-5-carboxylate dehydrogenase: HPPN120_00260.
2. (S)-1-Pyrroline-5-carboxylate <=> L-Glutamate 5-semialdehyde. L-Glutamate 5-semialdehyde <=> (S)-1-Pyrroline-5-carboxylate + H2O (R03314). Non-enzymatic.
3. L-Glutamate 5-semialdehyde => L-Glutamate. L-Glutamate 5-semialdehyde + NADP+ + H2O <=> L-Glutamate + NADPH + H+ (R13148, EC 1.2.1.88). Catalysed by RHH-type transcriptional regulator, proline utilization regulon repressor / proline dehydrogenase / delta 1-pyrroline-5-carboxylate dehydrogenase: HPPN120_00260.

## Polyamine biosynthesis, arginine => agmatine => putrescine => spermidine (module M00133, partly present)
1. L-Arginine => Agmatine. L-Arginine <=> Agmatine + CO2 (R00566, EC 4.1.1.19). Catalysed by arginine decarboxylase: HPPN120_04980.
2. Agmatine => Putrescine. Reaction R01157. No gene is listed for this step.
3. New starting compound: S-Adenosyl-L-methionine => S-Adenosylmethioninamine. Reaction R00178. No gene is listed for this step.
4. S-Adenosylmethioninamine + Putrescine => Spermidine. S-Adenosylmethioninamine + Putrescine <=> 5'-Methylthioadenosine + Spermidine (R01920, EC 2.5.1.16). Catalysed by spermidine synthase: speE (HPPN120_04115).

## Further reactions
- (S)-1-Pyrroline-5-carboxylate <=> L-Proline. L-Proline + NADP+ <=> (S)-1-Pyrroline-5-carboxylate + NADPH + H+ (R01251, EC 1.5.1.2). Catalysed by pyrroline-5-carboxylate reductase: HPPN120_05640.
- (S)-1-Pyrroline-5-carboxylate <=> L-Proline. L-Proline + NAD+ <=> (S)-1-Pyrroline-5-carboxylate + NADH + H+ (R01248, EC 1.5.1.2). Catalysed by pyrroline-5-carboxylate reductase: HPPN120_05640.
- L-Arginine => L-Ornithine. L-Arginine + H2O <=> L-Ornithine + Urea (R00551, EC 3.5.3.1). Catalysed by arginase: HPPN120_07685.
- 4-Guanidinobutanamide => 4-Guanidinobutanoate. 4-Guanidinobutanamide + H2O <=> 4-Guanidinobutanoate + Ammonia (R03180, EC 3.5.1.4). Catalysed by amidase: amiE (HPPN120_01495).
- Agmatine => N-Carbamoylputrescine. Agmatine + H2O <=> N-Carbamoylputrescine + Ammonia (R01416, EC 3.5.3.12). Catalysed by agmatine deiminase: HPPN120_00225.
- N-Carbamoylputrescine => Putrescine. N-Carbamoylputrescine + H2O <=> Putrescine + CO2 + Ammonia (R01152, EC 3.5.1.53). Catalysed by N-carbamoylputrescine amidase: HPPN120_03740.
- Agmatine => N1-[(S)-3-amino-3-carboxypropyl]agmatine. N1-[(S)-3-amino-3-carboxypropyl]agmatine + NADP+ + H2O <=> Agmatine + L-Aspartate 4-semialdehyde + NADPH + H+ (R13291, EC 1.5.1.55). Catalysed by carboxyaminopropylagmatine dehydrogenase: HPPN120_07395.
- N1-[(S)-3-amino-3-carboxypropyl]agmatine => N1-(3-Aminopropyl)agmatine. N1-[(S)-3-amino-3-carboxypropyl]agmatine <=> N1-(3-Aminopropyl)agmatine + CO2 (R13284, EC 4.1.1.127). Catalysed by carboxyaminopropylagmatine decarboxylase: HPPN120_00100.
- L-Glutamate 5-semialdehyde => L-Glutamate. L-Glutamate 5-semialdehyde + NAD+ + H2O <=> L-Glutamate + NADH + H+ (R00245, EC 1.2.1.88). Catalysed by RHH-type transcriptional regulator, proline utilization regulon repressor / proline dehydrogenase / delta 1-pyrroline-5-carboxylate dehydrogenase: HPPN120_00260.
- (S)-1-Pyrroline-5-carboxylate => L-Glutamate. (S)-1-Pyrroline-5-carboxylate + NAD+ + 2 H2O <=> L-Glutamate + NADH + H+ (R00707, EC 1.2.1.88). Catalysed by RHH-type transcriptional regulator, proline utilization regulon repressor / proline dehydrogenase / delta 1-pyrroline-5-carboxylate dehydrogenase: HPPN120_00260.
- L-1-Pyrroline-3-hydroxy-5-carboxylate => Hydroxyproline. Hydroxyproline + NAD+ <=> L-1-Pyrroline-3-hydroxy-5-carboxylate + NADH + H+ (R03291, EC 1.5.1.2). Catalysed by pyrroline-5-carboxylate reductase: HPPN120_05640.
- L-1-Pyrroline-3-hydroxy-5-carboxylate => Hydroxyproline. Hydroxyproline + NADP+ <=> L-1-Pyrroline-3-hydroxy-5-carboxylate + NADPH + H+ (R03293, EC 1.5.1.2). Catalysed by pyrroline-5-carboxylate reductase: HPPN120_05640.
- L-4-Hydroxyglutamate semialdehyde => L-erythro-4-Hydroxyglutamate. L-erythro-4-Hydroxyglutamate + NADH + H+ <=> L-4-Hydroxyglutamate semialdehyde + NAD+ + H2O (R05051, EC 1.2.1.88). Catalysed by RHH-type transcriptional regulator, proline utilization regulon repressor / proline dehydrogenase / delta 1-pyrroline-5-carboxylate dehydrogenase: HPPN120_00260.
- L-erythro-4-Hydroxyglutamate => (4R)-4-Hydroxy-2-oxoglutarate. L-erythro-4-Hydroxyglutamate + 2-Oxoglutarate <=> (4R)-4-Hydroxy-2-oxoglutarate + L-Glutamate (R05052, EC 2.6.1.1). Catalysed by aspartate aminotransferase: HPPN120_03350.
- L-1-Pyrroline-3-hydroxy-5-carboxylate => L-erythro-4-Hydroxyglutamate. L-1-Pyrroline-3-hydroxy-5-carboxylate + NAD+ + 2 H2O <=> L-erythro-4-Hydroxyglutamate + NADH + H+ (R04444, EC 1.2.1.88). Catalysed by RHH-type transcriptional regulator, proline utilization regulon repressor / proline dehydrogenase / delta 1-pyrroline-5-carboxylate dehydrogenase: HPPN120_00260.
- L-1-Pyrroline-3-hydroxy-5-carboxylate => L-erythro-4-Hydroxyglutamate. L-1-Pyrroline-3-hydroxy-5-carboxylate + NADP+ + 2 H2O <=> L-erythro-4-Hydroxyglutamate + NADPH + H+ (R04445, EC 1.2.1.88). Catalysed by RHH-type transcriptional regulator, proline utilization regulon repressor / proline dehydrogenase / delta 1-pyrroline-5-carboxylate dehydrogenase: HPPN120_00260.

## Modules complete in this genome
- Proline degradation, proline => glutamate (M00970)
